filtered-Reactions.tbl (DriesClose/Validation-PaRMMoSaHN): pentachlorophenol degradation
Organism: an organism or community that the file does not name
3 reactions and 4 genes.

1. 3-oxoadipate:NAD+ oxidoreductase (rxn02141_c0), EC 1.3.1.32
   H+ + NADH + Maleylacetate -> NAD + 3-Oxoadipate  (cytosol)
   Genes: HFBJIN_04055 or HFBJIN_11770 or HFBJIN_13430 or HFBJIN_25270

2. 3-oxoadipate:NADP+ oxidoreductase (rxn02142_c0), EC 1.3.1.32
   H+ + NADPH + Maleylacetate -> NADP + 3-Oxoadipate  (cytosol)
   Genes: HFBJIN_04055 or HFBJIN_11770 or HFBJIN_13430 or HFBJIN_25270

3. maleylacetate reductase (rxn16086_c0), EC 1.3.1.32
   H+ + NADH + 5-Methylmaleylacetate -> NAD + 2-Methyl-3-oxoadipate  (cytosol)
   Genes: HFBJIN_04055 or HFBJIN_11770 or HFBJIN_13430 or HFBJIN_25270

Genes: HFBJIN_04055, HFBJIN_11770, HFBJIN_13430, HFBJIN_25270